Lysine biosynthesis in Streptococcus parauberis (strain KCTC 11537)
Subsystem of Path2Models BMID000000141597, a genome-scale metabolic model of Streptococcus parauberis (strain KCTC 11537). It holds 15 reactions and 18 genes.
The model assigns no subsystems; reactions are grouped by the KEGG pathway of their KEGG reaction, so a group may be only a fragment of its pathway. Arrows are two-way because the pipeline did not curate directions.

reaction | equation | compartment | EC | gene rule | PMID
MNXR861_i: ATP:L-aspartate 4-phosphotransferase | ATP + L-aspartate(1-) ⇌ 4-phosphonato-L-aspartic acid(2-) + ADP | intracellular | 2.7.2.4 | STP_1440 or MetaCyc_GHCN_1498_MONOMER | -
MNXR832_i: L-Aspartate-4-semialdehyde:NADP+ oxidoreductase (phosphorylating) | H(+) + 4-phosphonato-L-aspartic acid(2-) + NADPH ⇌ L-aspartate 4-semialdehyde + NADP(+) + phosphate | intracellular | 1.2.1.11 | STP_0775 or MetaCyc_GHCN_809_MONOMER | -
MNXR3044_i: L-Homoserine:NAD+ oxidoreductase | H(+) + NADH(2-) + L-aspartate 4-semialdehyde ⇌ L-homoserine zwitterion + NAD(+) | intracellular | 1.1.1.3 | STP_0626 | -
MNXR3045_i: L-homoserine:NADP+ oxidoreductase | H(+) + L-aspartate 4-semialdehyde + NADPH ⇌ L-homoserine zwitterion + NADP(+) | intracellular | 1.1.1.3 | STP_0626 or MetaCyc_GHCN_660_MONOMER | -
MNXR1556_i: 2,3,4,5-Tetrahydrodipicolinate:NADP+ oxidoreductase | H(+) + NADPH + (S)-2,3-dihydrodipicolinate ⇌ (S)-2,3,4,5-tetrahydrodipicolinate(2-) + NADP(+) | intracellular | 1.3.1.26 | STP_0589 | -
MNXR15595_i: 2,3,4,5-Tetrahydrodipicolinate:NAD+ oxidoreductase | H(+) + NADH(2-) + (S)-2,3-dihydrodipicolinate ⇌ (S)-2,3,4,5-tetrahydrodipicolinate(2-) + NAD(+) | intracellular | 1.3.1.26 | STP_0589 | -
MNXR5036_i: Succinyl-CoA:2,3,4,5-tetrahydropyridine-2,6-dicarboxylate N-succinyltransferase | H2O + (S)-2,3,4,5-tetrahydrodipicolinate(2-) + succinyl-CoA(5-) ⇌ CoA + L-2-succinylamino-6-oxoheptanedioate(3-) | intracellular | 2.3.1.117 | STP_1718 | -
MNXR15641_i: R04336 | H(+) + H2O + (S)-2,3,4,5-tetrahydrodipicolinate(2-) ⇌ (S)-2-amino-6-oxopimelate | intracellular | 3.5.99.- | - | -
MNXR61396_i: L-aspartate-4-semialdehyde hydro-lyase [adding pyruvate and cyclizing; (2S,4S)-4-hydroxy-2,3,4,5-tetrahydrodipicolinate-forming] | pyruvate + L-aspartate 4-semialdehyde ⇌ H(+) + H2O + (4S)-4-hydroxy-2,3,4,5-tetrahydro-(2S)-dipicolinate | intracellular | 4.3.3.-, 4.3.3.7 | STP_0774 or MetaCyc_GHCN_808_MONOMER | -
MNXR5251_i: UDP-N-acetylmuramoyl-L-alanyl-D-glutamyl-meso-2,6-diaminoheptanedioate:D-alanyl-D-alanine ligase(ADP-forming) | H(+) + UDP-N-acetylmuramoyl-L-alanyl-D-glutamyl-6-carboxy-L-lysyl-D-alanyl-D-alanine + ADP + phosphate ⇌ UDP-N-acetylmuramoyl-L-alanyl-D-gamma-glutamyl-meso-2,6-diaminoheptanedioate(4-) + ATP + D-alanyl-D-alanine | intracellular | 6.3.2.10, 6.3.2.15 | STP_1089 or MetaCyc_GHCN_1127_MONOMER | -
MNXR5186_i: UDP-N-acetylmuramoyl-L-alanyl-D-glutamate:(L)-meso-2,6-diaminoheptanedioate gamma-ligase (ADP-forming) | H(+) + UDP-N-acetylmuramoyl-L-alanyl-D-gamma-glutamyl-meso-2,6-diaminoheptanedioate(4-) + ADP + phosphate ⇌ ATP + meso-2,6-diaminopimelic acid dizwitterion + UDP-N-acetylmuramoyl-L-alanyl-D-glutamate(4-) | intracellular | 6.3.2.13 | STP_0948 or MetaCyc_GHCN_1383_MONOMER | -
MNXR1430_i: meso-2,6-diaminoheptanedioate carboxy-lyase (L-lysine-forming) | H(+) + meso-2,6-diaminopimelic acid dizwitterion ⇌ CO(2) + L-lysinium(1+) | intracellular | 4.1.1.20 | STP_1365 | -
MNXR36038_i: R04467 | (S)-2-acetamido-6-oxopimelate(2-) + L-glutamate ⇌ N-acetyl-LL-2,6-diaminopimelate(1-) + 2-oxoglutarate | intracellular | 2.6.1.- | STP_0020 | -
MNXR6536_i: N6-Acetyl-LL-2,6-diaminoheptanedioate amidohydrolase | acetate + (2S,6S)-2,6-diaminopimelic acid dizwitterion ⇌ N-acetyl-LL-2,6-diaminopimelate(1-) + H2O | intracellular | 3.5.1.47 | STP_1717 | -
MNXR4792_i: N-Succinyl-LL-2,6-diaminoheptanedioate amidohydrolase | succinate(2-) + (2S,6S)-2,6-diaminopimelic acid dizwitterion ⇌ N-(3-carboxylatopropionyl)-LL-2,6-diaminopimelate(2-) + H2O | intracellular | 3.5.1.18 | STP_1389 | -